Nitrotoluene degradation - Paenibacillus sp. S02
KEGG pathway pasz00633
Organism: Paenibacillus sp. S02 (Prokaryotes > Bacteria > Bacilli > Paenibacillus)
Projected from a reference pathway through KEGG orthologs, so not all of it need apply to this organism.
Only part of this genome's gene assignments is listed here.
Class: Metabolism > Xenobiotics biodegradation and metabolism

## Reactions
  2,4-Diamino-6-nitrotoluene <=> 2,4-Diamino-6-hydroxylaminotoluene (R08034, EC 1.2.7.1). Catalysed by pyruvate ferredoxin oxidoreductase gamma subunit: ndhI (KAI36_03147).
